# Microbial metabolism in diverse environments - Pseudoalteromonas sp. SM9913 (part 2 of 2)
KEGG pathway psm01120
Organism: Pseudoalteromonas sp. SM9913 (Prokaryotes > Bacteria > other Gammaproteobacteria > Pseudoalteromonas)
Genes are placed on KEGG's reference pathway by orthology. The organism may not use every step.

Further reactions
* (S)-4-Amino-5-oxopentanoate <=> 5-Aminolevulinate. 5-Aminolevulinate <=> (S)-4-Amino-5-oxopentanoate (R02272, EC 5.4.3.8). Catalysed by glutamate-1-semialdehyde 2,1-aminomutase: hemL (PSM_A0831), PSM_A2268.
* 5-Aminolevulinate <=> Porphobilinogen. 2 5-Aminolevulinate <=> Porphobilinogen + 2 H2O (R00036, EC 4.2.1.24). Catalysed by porphobilinogen synthase: hemB (PSM_A3039).
* Porphobilinogen <=> Hydroxymethylbilane. 4 Porphobilinogen + H2O <=> Hydroxymethylbilane + 4 Ammonia (R00084, EC 2.5.1.61). Catalysed by hydroxymethylbilane synthase: hemC (PSM_A0103).
* Hydroxymethylbilane <=> Uroporphyrinogen III. Hydroxymethylbilane <=> Uroporphyrinogen III + H2O (R03165, EC 4.2.1.75). Catalysed by uroporphyrinogen III methyltransferase / synthase: PSM_A0104.
* Uroporphyrinogen III <=> Precorrin 2. 2 S-Adenosyl-L-methionine + Uroporphyrinogen III <=> 2 S-Adenosyl-L-homocysteine + Precorrin 2 (R03194, EC 2.1.1.107). Catalysed by uroporphyrin-III C-methyltransferase / precorrin-2 dehydrogenase / sirohydrochlorin ferrochelatase: cysG (PSM_A0226); uroporphyrinogen III methyltransferase / synthase: PSM_A0104.
* Precorrin 2 <=> Sirohydrochlorin. Precorrin 2 + NAD+ <=> Sirohydrochlorin + NADH + H+ (R03947, EC 1.3.1.76). Catalysed by uroporphyrin-III C-methyltransferase / precorrin-2 dehydrogenase / sirohydrochlorin ferrochelatase: cysG.
* Isocitrate <=> Glyoxylate. Isocitrate <=> Succinate + Glyoxylate (R00479, EC 4.1.3.1). Catalysed by isocitrate/methylisocitrate lyase: aceA.
* Isocitrate <=> 2-Oxoglutarate. Isocitrate + NAD+ <=> 2-Oxoglutarate + CO2 + NADH + H+ (R00709, EC 1.1.1.41). Catalysed by isocitrate dehydrogenase (NAD+): PSM_B0541.
* 3-Phospho-D-glycerate <=> 3-Phosphonooxypyruvate. 3-Phospho-D-glycerate + NAD+ <=> 3-Phosphonooxypyruvate + NADH + H+ (R01513, EC 1.1.1.95). Catalysed by D-3-phosphoglycerate dehydrogenase / 2-oxoglutarate reductase: serA (PSM_A2397).
* Glycerone phosphate <=> Methylglyoxal. Glycerone phosphate <=> Methylglyoxal + Orthophosphate (R01016, EC 4.2.3.3). Catalysed by methylglyoxal synthase: mgsA (PSM_A0960).
* D-Ribose 5-phosphate <=> 5-Phospho-alpha-D-ribose 1-diphosphate. ATP + D-Ribose 5-phosphate <=> AMP + 5-Phospho-alpha-D-ribose 1-diphosphate (R01049, EC 2.7.6.1). Catalysed by ribose-phosphate pyrophosphokinase: prs (PSM_A1974).
* Glutaconyl-1-CoA <=> Crotonoyl-CoA. Glutaconyl-1-CoA <=> Crotonoyl-CoA + CO2 (R03028, EC 1.3.8.6, 7.2.4.5). Catalysed by carboxybiotin decarboxylase: oadB (PSM_A0587).
* L-Serine <=> O-Acetyl-L-serine. L-Serine + Acetyl-CoA <=> O-Acetyl-L-serine + CoA (R00586, EC 2.3.1.30). Catalysed by serine O-acetyltransferase: PSM_A1268, cysE (PSM_A2415).
* Hydrogen sulfide + O-Acetyl-L-serine <=> Acetate + L-Cysteine. O-Acetyl-L-serine + Hydrogen sulfide <=> L-Cysteine + Acetate (R00897, EC 2.5.1.47). Catalysed by cysteine synthase: cysK (PSM_A1131).
* L-Serine <=> 5,10-Methylenetetrahydromethanopterin. L-Serine + 5,6,7,8-Tetrahydromethanopterin <=> 5,10-Methylenetetrahydromethanopterin + Glycine + H2O (R09099, EC 2.1.2.1). Catalysed by glycine hydroxymethyltransferase: glyA.
* 2-Phospho-D-glycerate <=> 3-Phospho-D-glycerate (R01518, EC 5.4.2.11, 5.4.2.12). Catalysed by 2,3-bisphosphoglycerate-dependent phosphoglycerate mutase: PSM_A2178; 2,3-bisphosphoglycerate-independent phosphoglycerate mutase: gpmM (PSM_A2726).
* alpha-D-Glucose 6-phosphate <=> beta-D-Fructose 6-phosphate (R02740, EC 5.3.1.9). Catalysed by glucose-6-phosphate isomerase: pgi.
* Homogentisate <=> 4-Maleylacetoacetate. Homogentisate + Oxygen <=> 4-Maleylacetoacetate (R02519, EC 1.13.11.5). Catalysed by homogentisate 1,2-dioxygenase: hmgA (PSM_B0404).
* 4-Maleylacetoacetate <=> 4-Fumarylacetoacetate (R03181, EC 5.2.1.2). Catalysed by maleylacetoacetate isomerase: maiA (PSM_B0403).
* 4-Hydroxybenzoate <=> Phenol. 4-Hydroxybenzoate <=> Phenol + CO2 (R01238, EC 4.1.1.61). Catalysed by flavin prenyltransferase: PSM_A0788.
* 2,3-Dihydroxytoluene <=> 2-Hydroxy-6-keto-2,4-heptadienoate. 2,3-Dihydroxytoluene + Oxygen <=> 2-Hydroxy-6-keto-2,4-heptadienoate (R04089, EC 1.13.11.2). Catalysed by catechol 2,3-dioxygenase: PSM_A1874.
* S-(Hydroxymethyl)glutathione <=> S-Formylglutathione. S-(Hydroxymethyl)glutathione + NAD+ <=> S-Formylglutathione + NADH + H+ (R06983, EC 1.1.1.284). Catalysed by S-(hydroxymethyl)glutathione dehydrogenase / alcohol dehydrogenase: adhC (PSM_A1422).
* S-Formylglutathione <=> Formate. S-Formylglutathione + H2O <=> Formate + Glutathione (R00527, EC 3.1.2.12). Catalysed by S-formylglutathione hydrolase: PSM_A1421.
* L-Aspartate 4-semialdehyde <=> (2S,4S)-4-Hydroxy-2,3,4,5-tetrahydrodipicolinate. L-Aspartate 4-semialdehyde + Pyruvate <=> (2S,4S)-4-Hydroxy-2,3,4,5-tetrahydrodipicolinate + H2O (R10147, EC 4.3.3.7). Catalysed by 4-hydroxy-tetrahydrodipicolinate synthase: dapA (PSM_A0197), PSM_B0482.
* L-2,4-Diaminobutanoate <=> 1,3-Diaminopropane. L-2,4-Diaminobutanoate <=> 1,3-Diaminopropane + CO2 (R07650, EC 4.1.1.86). Catalysed by L-2,4-diaminobutyrate decarboxylase: PSM_B0022.
* 3-Hydroxypimeloyl-CoA <=> 3-Oxopimeloyl-CoA. 3-Hydroxypimeloyl-CoA + NAD+ <=> 3-Oxopimeloyl-CoA + NADH + H+ (R05305, EC 1.1.1.35). Catalysed by 3-hydroxyacyl-CoA dehydrogenase / enoyl-CoA hydratase / 3-hydroxybutyryl-CoA epimerase: fadJ; 3-hydroxyacyl-CoA dehydrogenase / enoyl-CoA hydratase / 3-hydroxybutyryl-CoA epimerase / enoyl-CoA isomerase: fadB.
* 3-Oxopimeloyl-CoA <=> Glutaryl-CoA. 3-Oxopimeloyl-CoA + CoA <=> Glutaryl-CoA + Acetyl-CoA (R05586, EC 2.3.1.16). Catalysed by acetyl-CoA acyltransferase: fadA, fadI.
* Ammonia <=> L-Glutamine. ATP + L-Glutamate + Ammonia <=> ADP + Orthophosphate + L-Glutamine (R00253, EC 6.3.1.2). Catalysed by glutamine synthetase: glnA (PSM_A0181).
* Acrylic acid <=> Acrylamide. Acrylic acid + Ammonia <=> Acrylamide + H2O (R05551, EC 3.5.1.4). Catalysed by amidase: PSM_B0486.
* 3'-Phosphoadenylyl sulfate <=> Adenylyl sulfate. 3'-Phosphoadenylyl sulfate + H2O <=> Adenylyl sulfate + Orthophosphate (R00508, EC 3.1.3.7). Catalysed by 3'(2'), 5'-bisphosphate nucleotidase: PSM_A0133, cysQ (PSM_A0221).
* O-Succinyl-L-homoserine + Hydrogen sulfide <=> L-Homocysteine + Succinate (R01288, EC 2.5.1.48). Catalysed by cystathionine gamma-synthase: metB (PSM_A0302).
* Thiosulfate <=> Sulfite. Thiosulfate + Cyanide ion <=> Sulfite + Thiocyanate (R01931, EC 2.8.1.1). Catalysed by thiosulfate/3-mercaptopyruvate sulfurtransferase: sseA (PSM_A0352); thiosulfate sulfurtransferase: glpE (PSM_A0772); thiosulfate sulfurtransferase: PSM_A2900.
* D-Glucose 1-phosphate <=> UDP-glucose. UTP + D-Glucose 1-phosphate <=> Diphosphate + UDP-glucose (R00289, EC 2.7.7.9). Catalysed by UTP--glucose-1-phosphate uridylyltransferase: PSM_A0461, PSM_A1265, galU (PSM_A2317).
* O-Phospho-L-serine <=> L-Serine. O-Phospho-L-serine + H2O <=> L-Serine + Orthophosphate (R00582, EC 3.1.3.3). Catalysed by phosphoserine phosphatase: serB (PSM_A2401).
* (R)-Lactate <=> Pyruvate. (R)-Lactate + NAD+ <=> Pyruvate + NADH + H+ (R00704, EC 1.1.1.28). Catalysed by D-lactate dehydrogenase: PSM_A1762.
* Ethanol <=> Acetaldehyde. Ethanol + NADP+ <=> Acetaldehyde + NADPH + H+ (R00746, EC 1.1.1.2). Catalysed by alcohol dehydrogenase (NADP+): mtD (PSM_A0927).
* Ethanol <=> Acetaldehyde. Ethanol + NAD+ <=> Acetaldehyde + NADH + H+ (R00754, EC 1.1.1.1). Catalysed by S-(hydroxymethyl)glutathione dehydrogenase / alcohol dehydrogenase: adhC; alcohol dehydrogenase, propanol-preferring: adhP (PSM_B0592).
* D-Fructose 1-phosphate <=> Glycerone phosphate. D-Fructose 1-phosphate <=> Glycerone phosphate + D-Glyceraldehyde (R02568, EC 4.1.2.13). Catalysed by fructose-bisphosphate aldolase, class II: fbaA.
* beta-D-Glucose <=> beta-D-Glucose 6-phosphate. ATP + beta-D-Glucose <=> ADP + beta-D-Glucose 6-phosphate (R01600, EC 2.7.1.2). Catalysed by glucokinase: PSM_A1392.
* alpha-D-Glucose <=> alpha-D-Glucose 6-phosphate. ATP + alpha-D-Glucose <=> ADP + alpha-D-Glucose 6-phosphate (R01786, EC 2.7.1.2). Catalysed by glucokinase: PSM_A1392.
* D-Glucose 1-phosphate <=> alpha-D-Glucose 6-phosphate (R00959, EC 5.4.2.2). Catalysed by phosphoglucomutase: pgm (PSM_A1607).
* Butanoyl-CoA <=> Crotonoyl-CoA. Butanoyl-CoA + NAD+ <=> Crotonoyl-CoA + NADH + H+ (R01171, EC 1.3.1.44). Catalysed by enoyl-[acyl-carrier protein] reductase / trans-2-enoyl-CoA reductase (NAD+): PSM_A0844.
* Pyridoxamine <=> Pyridoxal. Pyridoxamine + H2O + Oxygen <=> Pyridoxal + Ammonia + Hydrogen peroxide (R01710, EC 1.4.3.5). Catalysed by pyridoxamine 5'-phosphate oxidase: pdxH (PSM_A2404).
* Pyridoxine <=> Pyridoxal. Pyridoxine + Oxygen <=> Pyridoxal + Hydrogen peroxide (R01711, EC 1.4.3.5). Catalysed by pyridoxamine 5'-phosphate oxidase: pdxH.
* L-Homoserine <=> O-Phospho-L-homoserine. ATP + L-Homoserine <=> ADP + O-Phospho-L-homoserine (R01771, EC 2.7.1.39). Catalysed by homoserine kinase: thrB (PSM_A0698).
* O-Phospho-L-homoserine <=> L-Threonine. O-Phospho-L-homoserine + H2O <=> L-Threonine + Orthophosphate (R01466, EC 4.2.3.1). Catalysed by threonine synthase: thrC (PSM_A0699).
* L-Threonine <=> Glycine. L-Threonine <=> Glycine + Acetaldehyde (R00751, EC 4.1.2.48). Catalysed by threonine aldolase: ltaE (PSM_B0366).
* L-Homoserine <=> L-Aspartate 4-semialdehyde. L-Homoserine + NAD+ <=> L-Aspartate 4-semialdehyde + NADH + H+ (R01773, EC 1.1.1.3). Catalysed by bifunctional aspartokinase / homoserine dehydrogenase 1: thrA; bifunctional aspartokinase / homoserine dehydrogenase 2: PSM_A0303.
* L-Homoserine <=> L-Aspartate 4-semialdehyde. L-Homoserine + NADP+ <=> L-Aspartate 4-semialdehyde + NADPH + H+ (R01775, EC 1.1.1.3). Catalysed by bifunctional aspartokinase / homoserine dehydrogenase 1: thrA; bifunctional aspartokinase / homoserine dehydrogenase 2: PSM_A0303.
* L-Homoserine <=> O-Succinyl-L-homoserine. Succinyl-CoA + L-Homoserine <=> CoA + O-Succinyl-L-homoserine (R01777, EC 2.3.1.46). Catalysed by homoserine O-acetyltransferase/O-succinyltransferase: metX (PSM_A3049); homoserine O-succinyltransferase/O-acetyltransferase: metA (PSM_A0871).
* N-Succinyl-LL-2,6-diaminoheptanedioate <=> LL-2,6-Diaminoheptanedioate. N-Succinyl-LL-2,6-diaminoheptanedioate + H2O <=> Succinate + LL-2,6-Diaminoheptanedioate (R02734, EC 3.5.1.18). Catalysed by succinyl-diaminopimelate desuccinylase: PSM_A0978, dapE (PSM_A1354).
* LL-2,6-Diaminoheptanedioate <=> meso-2,6-Diaminoheptanedioate (R02735, EC 5.1.1.7). Catalysed by diaminopimelate epimerase: dapF (PSM_A0097).
* meso-2,6-Diaminoheptanedioate <=> L-Lysine. meso-2,6-Diaminoheptanedioate <=> L-Lysine + CO2 (R00451, EC 4.1.1.20). Catalysed by diaminopimelate decarboxylase: lysA (PSM_A0098), dcdA (PSM_A0195).
* 3-Hydroxy-3-(4-methylpent-3-en-1-yl)glutaryl-CoA <=> 7-Methyl-3-oxo-6-octenoyl-CoA. 3-Hydroxy-3-(4-methylpent-3-en-1-yl)glutaryl-CoA <=> 7-Methyl-3-oxo-6-octenoyl-CoA + Acetate (R08090, EC 4.1.3.4). Catalysed by hydroxymethylglutaryl-CoA lyase: hmgcL (PSM_A1493).
* 7-Methyl-3-oxo-6-octenoyl-CoA <=> 5-Methylhex-4-enoyl-CoA + Acetyl-CoA. 7-Methyl-3-oxo-6-octenoyl-CoA + CoA <=> 5-Methylhex-4-enoyl-CoA + Acetyl-CoA (R08091, EC 2.3.1.16). Catalysed by acetyl-CoA acyltransferase: fadA, fadI.
* (2E)-5-Methylhexa-2,4-dienoyl-CoA <=> 3-Hydroxy-5-methylhex-4-enoyl-CoA. (2E)-5-Methylhexa-2,4-dienoyl-CoA + H2O <=> 3-Hydroxy-5-methylhex-4-enoyl-CoA (R08093, EC 4.2.1.17). Catalysed by 3-hydroxyacyl-CoA dehydrogenase / enoyl-CoA hydratase / 3-hydroxybutyryl-CoA epimerase: fadJ; 3-hydroxyacyl-CoA dehydrogenase / enoyl-CoA hydratase / 3-hydroxybutyryl-CoA epimerase / enoyl-CoA isomerase: fadB.
* 3-Hydroxy-5-methylhex-4-enoyl-CoA <=> 5-Methyl-3-oxo-4-hexenoyl-CoA. 3-Hydroxy-5-methylhex-4-enoyl-CoA + NAD+ <=> 5-Methyl-3-oxo-4-hexenoyl-CoA + NADH + H+ (R08094, EC 1.1.1.35). Catalysed by 3-hydroxyacyl-CoA dehydrogenase / enoyl-CoA hydratase / 3-hydroxybutyryl-CoA epimerase: fadJ; 3-hydroxyacyl-CoA dehydrogenase / enoyl-CoA hydratase / 3-hydroxybutyryl-CoA epimerase / enoyl-CoA isomerase: fadB.
* 5-Methyl-3-oxo-4-hexenoyl-CoA <=> 3-Methylcrotonyl-CoA. 5-Methyl-3-oxo-4-hexenoyl-CoA + CoA <=> 3-Methylcrotonyl-CoA + Acetyl-CoA (R08095, EC 2.3.1.16). Catalysed by acetyl-CoA acyltransferase: fadA, fadI.
* O-Phospho-L-serine <=> 3-Phosphonooxypyruvate. O-Phospho-L-serine + 2-Oxoglutarate <=> 3-Phosphonooxypyruvate + L-Glutamate (R04173, EC 2.6.1.52). Catalysed by phosphoserine aminotransferase: serC (PSM_A1465).
* 2,3,4,5-Tetrahydrodipicolinate <=> (2S,4S)-4-Hydroxy-2,3,4,5-tetrahydrodipicolinate. 2,3,4,5-Tetrahydrodipicolinate + NAD+ + H2O <=> (2S,4S)-4-Hydroxy-2,3,4,5-tetrahydrodipicolinate + NADH + H+ (R04198, EC 1.17.1.8). Catalysed by 4-hydroxy-tetrahydrodipicolinate reductase: dapB (PSM_A1789).
* 2,3,4,5-Tetrahydrodipicolinate <=> (2S,4S)-4-Hydroxy-2,3,4,5-tetrahydrodipicolinate. 2,3,4,5-Tetrahydrodipicolinate + NADP+ + H2O <=> (2S,4S)-4-Hydroxy-2,3,4,5-tetrahydrodipicolinate + NADPH + H+ (R04199, EC 1.17.1.8). Catalysed by 4-hydroxy-tetrahydrodipicolinate reductase: dapB.
* Protoanemonin <=> cis-Acetylacrylate. Protoanemonin + H2O <=> cis-Acetylacrylate (R05510, EC 3.1.1.45). Catalysed by carboxymethylenebutenolidase: PSM_A0950, PSM_A1782.
* 2,3,4,5-Tetrahydrodipicolinate <=> N-Succinyl-2-L-amino-6-oxoheptanedioate. Succinyl-CoA + 2,3,4,5-Tetrahydrodipicolinate + H2O <=> CoA + N-Succinyl-2-L-amino-6-oxoheptanedioate (R04365, EC 2.3.1.117). Catalysed by 2,3,4,5-tetrahydropyridine-2,6-dicarboxylate N-succinyltransferase: dapD (PSM_A0196), dapD (PSM_A2103).
* N-Succinyl-LL-2,6-diaminoheptanedioate <=> N-Succinyl-2-L-amino-6-oxoheptanedioate. N-Succinyl-LL-2,6-diaminoheptanedioate + 2-Oxoglutarate <=> N-Succinyl-2-L-amino-6-oxoheptanedioate + L-Glutamate (R04475, EC 2.6.1.17). Catalysed by acetylornithine/N-succinyldiaminopimelate aminotransferase: argD (PSM_A0212), argD (PSM_B0502).
* cis-4-Carboxymethylenebut-2-en-4-olide <=> 2-Maleylacetate. cis-4-Carboxymethylenebut-2-en-4-olide + H2O <=> 2-Maleylacetate (R03893, EC 3.1.1.45). Catalysed by carboxymethylenebutenolidase: PSM_A0950, PSM_A1782.
* 3-Sulfocatechol <=> 2-Hydroxymuconate. 3-Sulfocatechol + Oxygen + H2O <=> 2-Hydroxymuconate + Sulfite (R07795, EC 1.13.11.2). Catalysed by catechol 2,3-dioxygenase: PSM_A1874.
* 1,2-Dichloroethane <=> 2-Chloroethanol. 1,2-Dichloroethane + H2O <=> 2-Chloroethanol + Hydrochloric acid (R05284, EC 3.8.1.5). Catalysed by haloalkane dehalogenase: PSM_B0300.
* Chloroacetic acid <=> Glycolate. Chloroacetic acid + H2O <=> Glycolate + Hydrochloric acid (R05287, EC 3.8.1.2). Catalysed by 2-haloacid dehalogenase: PSM_B0020.
* trans-1,3-Dichloropropene <=> trans-3-Chloro-2-propene-1-ol. trans-1,3-Dichloropropene + H2O <=> trans-3-Chloro-2-propene-1-ol + Hydrochloric acid (R05367, EC 3.8.1.5). Catalysed by haloalkane dehalogenase: PSM_B0300.
* trans-3-Chloro-2-propene-1-ol <=> trans-3-Chloroallyl aldehyde. trans-3-Chloro-2-propene-1-ol + NAD+ <=> trans-3-Chloroallyl aldehyde + NADH + H+ (R05233, EC 1.1.1.1). Catalysed by S-(hydroxymethyl)glutathione dehydrogenase / alcohol dehydrogenase: adhC; alcohol dehydrogenase, propanol-preferring: adhP.
* cis-1,3-Dichloropropene <=> cis-3-Chloro-2-propene-1-ol. cis-1,3-Dichloropropene + H2O <=> cis-3-Chloro-2-propene-1-ol + Hydrochloric acid (R05368, EC 3.8.1.5). Catalysed by haloalkane dehalogenase: PSM_B0300.
* cis-3-Chloro-2-propene-1-ol <=> cis-3-Chloroallyl aldehyde. cis-3-Chloro-2-propene-1-ol + NAD+ <=> cis-3-Chloroallyl aldehyde + NADH + H+ (R05234, EC 1.1.1.1). Catalysed by S-(hydroxymethyl)glutathione dehydrogenase / alcohol dehydrogenase: adhC; alcohol dehydrogenase, propanol-preferring: adhP.
* 1,3,4,6-Tetrachloro-1,4-cyclohexadiene <=> 2,4,5-Trichloro-2,5-cyclohexadiene-1-ol. 1,3,4,6-Tetrachloro-1,4-cyclohexadiene + H2O <=> 2,4,5-Trichloro-2,5-cyclohexadiene-1-ol + Hydrochloric acid (R05369, EC 3.8.1.5). Catalysed by haloalkane dehalogenase: PSM_B0300.
* 2,4,5-Trichloro-2,5-cyclohexadiene-1-ol <=> 2,5-Dichloro-2,5-cyclohexadiene-1,4-diol. 2,4,5-Trichloro-2,5-cyclohexadiene-1-ol + H2O <=> 2,5-Dichloro-2,5-cyclohexadiene-1,4-diol + Hydrochloric acid (R05370, EC 3.8.1.5). Catalysed by haloalkane dehalogenase: PSM_B0300.
* 3-Vinylcatechol <=> 2-Hydroxy-6-oxoocta-2,4,7-trienoate. 3-Vinylcatechol + Oxygen <=> 2-Hydroxy-6-oxoocta-2,4,7-trienoate (R05404, EC 1.13.11.2). Catalysed by catechol 2,3-dioxygenase: PSM_A1874.
* Benzoylacetyl-CoA <=> Benzoyl-CoA. Benzoylacetyl-CoA + CoA <=> Benzoyl-CoA + Acetyl-CoA (R05506, EC 2.3.1.16). Catalysed by acetyl-CoA acyltransferase: fadA, fadI.
* 4-Chlorocatechol <=> 5-Chloro-2-hydroxymuconic semialdehyde. 4-Chlorocatechol + Oxygen <=> 5-Chloro-2-hydroxymuconic semialdehyde (R05406, EC 1.13.11.2). Catalysed by catechol 2,3-dioxygenase: PSM_A1874.
* cis-2-Chloro-4-carboxymethylenebut-2-en-1,4-olide <=> 2-Chloromaleylacetate. cis-2-Chloro-4-carboxymethylenebut-2-en-1,4-olide + H2O <=> 2-Chloromaleylacetate (R05511, EC 3.1.1.45). Catalysed by carboxymethylenebutenolidase: PSM_A0950, PSM_A1782.
* trans-4-Carboxymethylenebut-2-en-4-olide <=> 2-Maleylacetate. trans-4-Carboxymethylenebut-2-en-4-olide + H2O <=> 2-Maleylacetate (R06838, EC 3.1.1.45). Catalysed by carboxymethylenebutenolidase: PSM_A0950, PSM_A1782.
* 2,5-Dichloro-carboxymethylenebut-2-en-4-olide <=> 2,5-Dichloro-4-oxohex-2-enedioate. 2,5-Dichloro-carboxymethylenebut-2-en-4-olide + H2O <=> 2,5-Dichloro-4-oxohex-2-enedioate (R06835, EC 3.1.1.45). Catalysed by carboxymethylenebutenolidase: PSM_A0950, PSM_A1782.
* 1-Hydroxymethylnaphthalene <=> 1-Naphthaldehyde. 1-Hydroxymethylnaphthalene + NAD+ <=> 1-Naphthaldehyde + NADH + H+ (R06917, EC 1.1.1.1). Catalysed by S-(hydroxymethyl)glutathione dehydrogenase / alcohol dehydrogenase: adhC; alcohol dehydrogenase, propanol-preferring: adhP.
* (2-Naphthyl)methanol <=> 2-Naphthaldehyde. (2-Naphthyl)methanol + NAD+ <=> 2-Naphthaldehyde + NADH + H+ (R06927, EC 1.1.1.1). Catalysed by S-(hydroxymethyl)glutathione dehydrogenase / alcohol dehydrogenase: adhC; alcohol dehydrogenase, propanol-preferring: adhP.
* 2-Phenylacetamide <=> Phenylacetic acid. 2-Phenylacetamide + H2O <=> Phenylacetic acid + Ammonia (R02540, EC 3.5.1.4). Catalysed by amidase: PSM_B0486.
* beta-1,2,3,4,5,6-Hexachlorocyclohexane <=> beta-2,3,4,5,6-Pentachlorocyclohexanol. beta-1,2,3,4,5,6-Hexachlorocyclohexane + H2O <=> beta-2,3,4,5,6-Pentachlorocyclohexanol + Hydrochloric acid (R07669, EC 3.8.1.5). Catalysed by haloalkane dehalogenase: PSM_B0300.
* beta-2,3,4,5,6-Pentachlorocyclohexanol <=> beta-2,3,5,6-Tetrachloro-1,4-cyclohexanediol. beta-2,3,4,5,6-Pentachlorocyclohexanol + H2O <=> beta-2,3,5,6-Tetrachloro-1,4-cyclohexanediol + Hydrochloric acid (R07670, EC 3.8.1.5). Catalysed by haloalkane dehalogenase: PSM_B0300.
* Benzamide <=> Benzoate. Benzamide + H2O <=> Benzoate + Ammonia (R05590, EC 3.5.1.4). Catalysed by amidase: PSM_B0486.
* Trinitrotoluene <=> 4-Hydroxylamino-2,6-dinitrotoluene. Trinitrotoluene + 2 NADPH + 2 H+ <=> 4-Hydroxylamino-2,6-dinitrotoluene + 2 NADP+ + H2O (R08014, EC 1.-.-.-). Catalysed by N-ethylmaleimide reductase: PSM_A1197, nemA (PSM_A2498).
* Trinitrotoluene <=> 4-Hydroxylamino-2,6-dinitrotoluene. Trinitrotoluene + 2 NADH + 2 H+ <=> 4-Hydroxylamino-2,6-dinitrotoluene + 2 NAD+ + H2O (R08017, EC 1.-.-.-). Catalysed by N-ethylmaleimide reductase: PSM_A1197, nemA.
* Trinitrotoluene <=> 2-Hydroxylamino-4,6-dinitrotoluene. Trinitrotoluene + 2 NADH + 2 H+ <=> 2-Hydroxylamino-4,6-dinitrotoluene + 2 NAD+ + H2O (R08042, EC 1.-.-.-). Catalysed by N-ethylmaleimide reductase: PSM_A1197, nemA.
* 5-Fluoromuconolactone <=> 2-Maleylacetate. 5-Fluoromuconolactone + H2O <=> 2-Maleylacetate + Hydrofluoric acid (R08120, EC 3.1.1.45). Catalysed by carboxymethylenebutenolidase: PSM_A0950, PSM_A1782.
* 4-Fluoromuconolactone <=> 2-Maleylacetate. 4-Fluoromuconolactone + H2O <=> 2-Maleylacetate + Hydrofluoric acid (R08121, EC 3.1.1.45). Catalysed by carboxymethylenebutenolidase: PSM_A0950, PSM_A1782.
* 2,3,5-Trichlorodienelactone <=> 2,3,5-Trichloromaleylacetate. 2,3,5-Trichlorodienelactone + H2O <=> 2,3,5-Trichloromaleylacetate (R09136, EC 3.1.1.45). Catalysed by carboxymethylenebutenolidase: PSM_A0950, PSM_A1782.
* 3-Chloro-2-methyldienelactone <=> 3-Chloro-2-methylmaleylacetate. 3-Chloro-2-methyldienelactone + H2O <=> 3-Chloro-2-methylmaleylacetate (R09220, EC 3.1.1.45). Catalysed by carboxymethylenebutenolidase: PSM_A0950, PSM_A1782.
* 2-Chloro-5-methyl-cis-dienelactone <=> 2-Chloro-5-methylmaleylacetate. 2-Chloro-5-methyl-cis-dienelactone + H2O <=> 2-Chloro-5-methylmaleylacetate (R09222, EC 3.1.1.45). Catalysed by carboxymethylenebutenolidase: PSM_A0950, PSM_A1782.
* scyllo-Inositol <=> 2,4,6/3,5-Pentahydroxycyclohexanone. scyllo-Inositol + NADP+ <=> 2,4,6/3,5-Pentahydroxycyclohexanone + NADPH + H+ (R09954, EC 1.1.1.-). Catalysed by scyllo-inositol 2-dehydrogenase (NADP+): PSM_B0318.
* 3,24-Dioxocholest-4-en-26-oyl-CoA <=> 3-Oxochol-4-en-24-oyl-CoA. 3,24-Dioxocholest-4-en-26-oyl-CoA + CoA <=> 3-Oxochol-4-en-24-oyl-CoA + Propanoyl-CoA (R13467, EC 2.3.1.16). Catalysed by acetyl-CoA acyltransferase: fadA, fadI.
* 3,22-Dioxochol-4-en-24-oyl-CoA <=> 3-Oxopregnene-20-carboxyl-CoA. 3,22-Dioxochol-4-en-24-oyl-CoA + CoA <=> 3-Oxopregnene-20-carboxyl-CoA + Acetyl-CoA (R13471, EC 2.3.1.16). Catalysed by acetyl-CoA acyltransferase: fadA, fadI.
* 3-[(3aS,4S,5R,7aS)-5-Hydroxy-7a-methyl-1-oxooctahydro-1H-inden-4-yl]-3-oxopropanoyl-CoA <=> (3aS,4S,5R,7aS)-5-Hydroxy-7a-methyl-1-oxooctahydro-1H-indene-4-carboxyl-CoA + Acetyl-CoA. 3-[(3aS,4S,5R,7aS)-5-Hydroxy-7a-methyl-1-oxooctahydro-1H-inden-4-yl]-3-oxopropanoyl-CoA + CoA <=> (3aS,4S,5R,7aS)-5-Hydroxy-7a-methyl-1-oxooctahydro-1H-indene-4-carboxyl-CoA + Acetyl-CoA (R13479, EC 2.3.1.16). Catalysed by acetyl-CoA acyltransferase: fadA, fadI.
* 9-Carboxy-6-methyl-3,7-dioxononanoyl-CoA <=> 7-Carboxy-4-methyl-5-oxoheptanoyl-CoA. 9-Carboxy-6-methyl-3,7-dioxononanoyl-CoA + CoA <=> 7-Carboxy-4-methyl-5-oxoheptanoyl-CoA + Acetyl-CoA (R13483, EC 2.3.1.16). Catalysed by acetyl-CoA acyltransferase: fadA, fadI.

Other genes on the map
* fdx (PSM_A0430): [2Fe-2S] ferredoxin, electron carrier protein, involved in assembly of Fe-S clusters [K04755]

Modules complete in this genome
* Pentose phosphate pathway (Pentose phosphate cycle) (M00004)
* Pentose phosphate pathway, oxidative phase, glucose-6P => ribulose-5P (M00006)
* Pentose phosphate pathway, non-oxidative phase, fructose-6P => ribose-5P (M00007)
* Entner-Doudoroff pathway, glucose-6P => glyceraldehyde-3P + pyruvate (M00008)
* Assimilatory sulfate reduction, sulfate => H2S (M00176)
* Phosphate acetyltransferase-acetate kinase pathway, acetyl-CoA => acetate (M00579)
* CAM (Crassulacean acid metabolism), dark (M00168)
* Methylcitrate cycle (M00982)
